One subsystem of 12918_2017_441_MOESM3_ESM (jcapels/boimmg), a genome-scale metabolic model of an organism or community that the file does not name: 5 reactions and 6 genes.

1. 3-oxoacyl-CoA synthase (18:0), EC 2.3.1.199
   Malonyl-CoA + Palmitoyl-CoA (n-C16:0CoA) => 3-Oxooctadecanoyl-CoA + CO2 + CoA  (cytoplasm)
   Genes: NSV4U001270.m.16336

2. 3-oxoacyl-CoA reductase (18:0), EC 1.1.1.330
   3-Oxooctadecanoyl-CoA + H+ + NADPH => 3-Hydroxyoctadecanoyl-CoA + NADP+  (cytoplasm)
   Genes: evm.model.NODE_6700_length_31870_cov_88.728615.4 or evm.model.NODE_6700_length_31870_cov_88.728615.3

3. 3-hydroxyacyl-CoA dehydratase (18:1(2E)), EC 4.2.1.134, 4.2.1.17
   3-Hydroxyoctadecanoyl-CoA => H2O + (2E)-Octadecenoyl-CoA  (cytoplasm)
   Genes: evm.model.NODE_2177_length_31239_cov_32.154549.4

4. trans-2-enoyl-CoA reductase (18:0) (NADPH), EC 1.3.1, 1.3.1.38, 1.3.1.93
   H+ + NADPH + (2E)-Octadecenoyl-CoA => NADP+ + Stearoyl-CoA (n-C18:0CoA)  (cytoplasm)
   Genes: NSV4U011864.m.30679

5. stearoyl-CoA delta9-desaturase, EC 1.14.19.1
   2 Ferrocytochrome b5 + 2 H+ + O2 + Stearoyl-CoA (n-C18:0CoA) => 2 Ferricytochrome b5 + 2 H2O + (9Z)-octadecenoyl-coa  (cytoplasm)
   Genes: evm.model.NODE_8291_length_32038_cov_42.895561.3

Subsystem: Biosynthesis of unsaturated fatty acids